One subsystem of AGORA2 Helicobacter pylori Hp H 23, a genome-scale metabolic model of Helicobacter pylori Hp H 23, version 2.01: 15 reactions and 17 genes.
Reactions are grouped by the subsystem they have in other AGORA2 strains.

reaction | equation | compartment | EC | gene rule | PMID
O3-acetyl-L-serine:pyrazole 1-(2-amino-2-carboxyethyl)transferase | O-Acetyl-L-serine + Pyrazole <-> Acetate + beta-Pyrazol-1-ylalanine + H+ | cytoplasm | - | WP_000858319.1 | -
L-2-amino-3-oxobutanoate decarboxylation (spontaneous) | L-2-amino-3-oxobutanoic acid + H+ -> ammonioacetone + CO2 | cytoplasm | 1.1.1.381 | AYS70_RS05365 or WP_000690595.1 | -
aspartate kinase, irreversible | L-aspartate + ATP -> 4-Phospho-L-aspartate + ADP | cytoplasm | - | 992068.3.1449.peg | -
aspartate-semialdehyde dehydrogenase | L-Aspartate 4-semialdehyde + NADP+ + phosphate <-> 4-Phospho-L-aspartate + H+ + NADPH | cytoplasm | 1.2.1.11 | 992068.3.1374_2.peg | -
choline dehydrogenase | Choline + NAD+ -> betaine aldehyde + H+ + NADH | cytoplasm | 1.1.1.-, 1.1.1.1 | AYS70_RS02580 or AYS70_RS00510 | -
homoserine dehydrogenase (NADH) | L-homoserine + NAD+ <-> L-Aspartate 4-semialdehyde + H+ + NADH | cytoplasm | 1.1.1.3 | 992068.3.773.peg | -
homoserine dehydrogenase (NADPH) | L-homoserine + NADP+ <-> L-Aspartate 4-semialdehyde + H+ + NADPH | cytoplasm | 1.1.1.3 | 992068.3.773.peg | -
homoserine kinase | ATP + L-homoserine -> ADP + H+ + O-phosphonato-L-homoserine(2-) | cytoplasm | 2.7.1.39 | 992068.3.986_6.peg | -
Threonine Synthase | H2O + O-phosphonato-L-homoserine(2-) -> phosphate + L-threonine | cytoplasm | 4.2.3.1 | 992068.3.303.peg | -
O-carbamoyl-L-serine ammonia-lyase (decarboxylating; pyruvate-forming) | H2O + H+ + O-Carbamoyl-L-serine <-> CO2 + 2 Ammonium + Pyruvate | cytoplasm | - | WP_000135991.1 | -
3-Phospho-D-glycerateNAD+ 2-oxidoreductase | 3-Phospho-D-glycerate + NAD+ <-> 3-phosphonatooxypyruvate(3-) + H+ + NADH | cytoplasm | 1.1.1.95 | 992068.3.301.peg or 992068.3.596.peg | -
Phosphoserine Transaminase | 3-phosphonatooxypyruvate(3-) + L-glutamate -> 2-Oxoglutarate + O-Phospho-L-serine | cytoplasm | 2.6.1.52 | 992068.3.680_2.peg | -
Phosphoserine Phosphatase (L-Serine) | H2O + O-Phospho-L-serine -> phosphate + L-serine | cytoplasm | 3.1.3.3 | 992068.3.1120_4.peg | -
L-Serine hydro-lyase (adding homocysteine) | Hydrogen sulfide + L-serine -> L-cysteine + H2O | cytoplasm | - | AYS70_RS01435 | -
Glycine Hydroxymethyltransferase, Reversible | L-serine + 5,6,7,8-Tetrahydrofolate <-> Glycine + H2O + 5,10-Methylenetetrahydrofolate | cytoplasm | 2.1.2.1 | 992068.3.393.peg | -

Genes: WP_000858319.1, AYS70_RS05365, WP_000690595.1, 992068.3.1374_2.peg, 992068.3.1449.peg, AYS70_RS02580, AYS70_RS00510, AYS70_RS01435, 992068.3.393.peg, 992068.3.773.peg, 992068.3.986_6.peg, WP_000135991.1, 992068.3.301.peg, 992068.3.596.peg, 992068.3.680_2.peg, 992068.3.1120_4.peg, 992068.3.303.peg

Subsystem: Glycine, serine, alanine, and threonine metabolism